Flagellar assembly - Cardinium endosymbiont of Oedothorax gibbosus
KEGG pathway ceng02040
Organism: Cardinium endosymbiont of Oedothorax gibbosus (Prokaryotes > Bacteria > Bacteroidota > Cardinium)
Genes are placed on KEGG's reference pathway by orthology. The organism may not use every step.
Only part of this genome's gene assignments is listed here.
Class: Cellular Processes > Cell motility

[Genes]
sigA (CAOE_0804): RNA polymerase primary sigma factor [K03086]
rpoN (CAOE_0646): RNA polymerase sigma-54 factor [K03092]
